One subsystem of MegaModel for ASV00196;seqs=148906;samples=129 from 1 members (ModelSEED/MicrobiomeNotebooks), a genome-scale metabolic model of Holdemanella biformis DSM 3989: 26 reactions and 21 genes.
The model file names no subsystems; reactions are grouped by the subsystem or pathway that their identifiers have in BiGG, VMH, KEGG or MetaCyc, so a group may be only a fragment of its pathway.

reaction | equation | compartment | EC | gene rule | PMID
3-oxoacyl-[acyl-carrier-protein] reductase (n-C10:0) | 3-Oxodecanoyl-[acyl-carrier protein] + H+ + NADPH <-> (R)-3-Hydroxydecanoyl-[acyl-carrier protein] + NADP+ | cytosol | 1.1.1.100 | 518637.5.peg.1540 | -
3-oxoacyl-[acyl-carrier-protein] reductase (n-C12:0) | 3-Oxododecanoyl-[acyl-carrier protein] + H+ + NADPH <-> (R)-3-Hydroxydodecanoyl-[acyl-carrier protein] + NADP+ | cytosol | 1.1.1.100 | 518637.5.peg.1540 | -
3-oxoacyl-[acyl-carrier-protein] reductase (n-C14:0) | 3-Oxotetradecanoyl-[acyl-carrier protein] + H+ + NADPH <-> (R)-3-Hydroxytetradecanoyl-[acyl-carrier protein] + NADP+ | cytosol | 1.1.1.100 | 518637.5.peg.1540 | -
3-oxoacyl-[acyl-carrier-protein] reductase (n-C16:0) | 3-Oxohexadecanoyl-[acyl-carrier protein] + H+ + NADPH <-> R-3-hydroxypalmitoyl-[acyl-carrier protein] + NADP+ | cytosol | 1.1.1.100 | 518637.5.peg.1540 | -
3-oxoacyl-[acyl-carrier-protein] reductase (n-C18:0) | 3-Oxooctadecanoyl-[acyl-carrier protein] + H+ + NADPH <-> (R)-3-Hydroxyoctadecanoyl-[acyl-carrier protein] + NADP+ | cytosol | 1.1.1.100 | 518637.5.peg.1540 | -
3-oxoacyl-[acyl-carrier-protein] reductase (n-C4:0) | Acetoacetyl-ACP + H+ + NADPH <-> (3R)-3-Hydroxyacyl-[acyl-carrier protein] + NADP+ | cytosol | 1.1.1.100 | 518637.5.peg.1540 | -
3-oxoacyl-[acyl-carrier-protein] reductase (n-C6:0) | 3-Oxohexanoyl-[acyl-carrier protein] + H+ + NADPH <-> (R)-3-Hydroxyhexanoyl-[acyl-carrier protein] + NADP+ | cytosol | 1.1.1.100 | 518637.5.peg.1540 | -
3-oxoacyl-[acyl-carrier-protein] reductase (n-C8:0) | 3-Oxooctanoyl-[acyl-carrier protein] + H+ + NADPH <-> (R)-3-Hydroxyoctanoyl-[acyl-carrier protein] + NADP+ | cytosol | 1.1.1.100 | 518637.5.peg.1540 | -
glucosamine-1-phosphate N-acetyltransferase | D-Glucosamine 1-phosphate + Acetyl-CoA -> N-Acetyl-D-glucosamine 1-phosphate + CoA + H+ | cytosol | 2.3.1.157 | 518637.5.1781_5_4.peg or 518637.5.226_4_5.peg | -
UDP-N-Acetylglucosamine Diphosphorylase | N-Acetyl-D-glucosamine 1-phosphate + H+ + UTP -> Diphosphate + UDP-N-acetyl-alpha-D-glucosamine(2-) | cytosol | 2.7.7.23 | 518637.5.1781_5_4.peg or 518637.5.226_4_5.peg | -
UDP-N-acetylglucosamine:undecaprenylphosphate N-acetylglucosamine -1-phosphate transferase | UDP-N-acetyl-alpha-D-glucosamine(2-) + Undecaprenyl phosphate -> UMP + Undecaprenyl diphospho N-acetyl-glucosamine | cytosol | 2.7.8.33 | 518637.5.peg.2125 | -
UDP-N-acetylglucosamine 2-epimerase | UDP-N-acetyl-alpha-D-glucosamine(2-) <-> UDP-N-acetyl-D-mannosamine | cytosol | 5.1.3.14 | - | -
UDP-N-acetylglucosamine-N-acetylmuramyl-(pentapeptide)pyrophosphoryl-undecaprenol N-acetylglucosamine transferase | UDP-N-acetyl-alpha-D-glucosamine(2-) + Undecaprenyl-diphospho-N-acetylmuramoyl-L-alanyl-D-glutamyl-meso-2,6-diaminopimeloyl-D-alanyl-D-alanine -> H+ + Undecaprenyl-diphospho-N-acetylmuramoyl-(N-acetylglucosamine)-L-ala-D-glu-meso-2,6-diaminopimeloyl-D-ala-D-ala + UDP | cytosol | 2.4.1.227 | 518637.5.peg.32 | -
Glucose-1-Phosphate Thymidylyltransferase | D-Glucose 1-phosphate + dTTP + H+ -> dTDP-glucose(2-) + Diphosphate | cytosol | 2.7.7.24 | 518637.5.peg.110 | -
DTDPglucose 4, 6-Dehydratase | dTDP-glucose(2-) -> dTDP-4-dehydro-6-deoxy-alpha-D-glucose(2-) + H2O | cytosol | 4.2.1.46 | 518637.5.peg.108 | -
DTDP-4-Dehydrorhamnose 3, 5-Epimerase | dTDP-4-dehydro-6-deoxy-alpha-D-glucose(2-) -> dTDP-4-dehydro-6-deoxy-L-mannose(2-) | cytosol | 5.1.3.13 | 518637.5.peg.109 | -
Glutamine-Fructose-6-Phosphate Transaminase | D-Fructose 6-phosphate + L-glutamine -> D-Glucosamine 6-phosphate + L-glutamate | cytosol | 2.6.1.16 | 518637.5.1759.peg or 518637.5.881.peg or 518637.5.884.peg | -
phosphoglucosamine mutase | D-Glucosamine 1-phosphate <-> D-Glucosamine 6-phosphate | cytosol | 5.4.2.10 | 518637.5.1621_3.peg | -
glutamate racemase | D-Glutamate <-> L-glutamate | cytosol | 5.1.1.3 | 518637.5.60.peg | -
UDP-N-acetylenolpyruvoylglucosamine reductase | H+ + NADPH + UDP-N-acetyl-3-O-(1-carboxyvinyl)-D-glucosamine -> NADP+ + UDP-N-acetylmuramate | cytosol | 1.1.1.158 | 518637.5.peg.33 | -
UDP-N-acetylmuramoyl-L-alanine synthetase | UDP-N-acetylmuramate + L-alanine + ATP -> ADP + H+ + phosphate + UDP-N-acetylmuramoyl-L-alanine | cytosol | 6.3.2.8 | 518637.5.peg.1183 | -
UDP-N-acetylmuramoyl-L-alanyl-D-glutamate synthetase | UDP-N-acetylmuramoyl-L-alanine + ATP + D-Glutamate -> ADP + H+ + phosphate + UDP-N-acetylmuramoyl-L-alanyl-D-glutamate | cytosol | 6.3.2.9 | 518637.5.peg.1070 | -
UDP-N-acetylmuramoyl-L-alanyl-D-glutamyl-meso-2,6-diaminopimelate synthetase | UDP-N-acetylmuramoyl-L-alanyl-D-glutamate + meso-2,6-Diaminoheptanedioate + ATP -> UDP-N-acetylmuramoyl-L-alanyl-D-gamma-glutamyl-meso-2,6-diaminopimelate + ADP + H+ + phosphate | cytosol | 6.3.2.13 | 518637.5.peg.1256 | -
UDP-N-acetylmuramoyl-L-alanyl-D-glutamyl-meso-2,6-diaminopimeloyl-D-alanyl-D-alanine synthetase | D-Alanyl-D-alanine + ATP + UDP-N-acetylmuramoyl-L-alanyl-D-gamma-glutamyl-meso-2,6-diaminopimelate -> ADP + H+ + phosphate + UDP-N-acetylmuramoyl-L-alanyl-D-glutamyl-meso-2,6-diaminopimeloyl-D-alanyl-D-alanine | cytosol | 6.3.2.15 | 518637.5.peg.413 | -
phospho-N-acetylmuramoyl-pentapeptide-transferase (meso-2,6-diaminopimelate) | UDP-N-acetylmuramoyl-L-alanyl-D-glutamyl-meso-2,6-diaminopimeloyl-D-alanyl-D-alanine + Undecaprenyl phosphate -> Undecaprenyl-diphospho-N-acetylmuramoyl-L-alanyl-D-glutamyl-meso-2,6-diaminopimeloyl-D-alanyl-D-alanine + UMP | cytosol | 2.7.8.13 | 518637.5.peg.1071 | -
undecaprenyl-diphosphatase | H2O + Undecaprenyl diphosphate -> H+ + phosphate + Undecaprenyl phosphate | cytosol | 3.6.1.27 | 518637.5.peg.1069 or 518637.5.peg.712 | -

Genes: 518637.5.peg.1540, 518637.5.peg.2125, 518637.5.1781_5_4.peg, 518637.5.226_4_5.peg, 518637.5.peg.110, 518637.5.1759.peg, 518637.5.881.peg, 518637.5.884.peg, 518637.5.60.peg, 518637.5.peg.1071, 518637.5.1621_3.peg, 518637.5.peg.109, 518637.5.peg.108, 518637.5.peg.1256, 518637.5.peg.32, 518637.5.peg.1070, 518637.5.peg.1183, 518637.5.peg.33, 518637.5.peg.1069, 518637.5.peg.712, 518637.5.peg.413

Subsystem: Cell Envelope Biosynthesis